Cardiolipin Biosynthesis CL(10:0/i-16:0/18:0/a-21:0) (SMP0181688, PW183380)

Organism: Homo sapiens
Category: Metabolic

Summary:
Cardiolipin (CL) is an important component of the inner mitochondrial membrane where it constitutes about 20% of the total lipid composition. It is essential for the optimal function of numerous enzymes that are involved in mitochondrial energy metabolism (Wikipedia). Cardiolipin biosynthesis occurs mainly in the mitochondria, but there also exists an alternative synthesis route for CDP-diacylglycerol that takes place in the endoplasmic reticulum. This second route may supplement this pathway. All membrane-localized enzymes are coloured dark green in the image. First, dihydroxyacetone phosphate (or glycerone phosphate) from glycolysis is used by the cytosolic enzyme glycerol-3-phosphate dehydrogenase [NAD(+)] to synthesize sn-glycerol 3-phosphate. Second, the mitochondrial outer membrane enzyme glycerol-3-phosphate acyltransferase esterifies an acyl-group to the sn-1 position of sn-glycerol 3-phosphate to form 1-acyl-sn-glycerol 3-phosphate (lysophosphatidic acid or LPA). Third, the enzyme 1-acyl-sn-glycerol-3-phosphate acyltransferase converts LPA into phosphatidic acid (PA or 1,2-diacyl-sn-glycerol 3-phosphate) by esterifying an acyl-group to the sn-2 position of the glycerol backbone. PA is then transferred to the inner mitochondrial membrane to continue cardiolipin synthesis. Fourth, magnesium-dependent phosphatidate cytidylyltransferase catalyzes the conversion of PA into CDP-diacylglycerol. Fifth, CDP-diacylglycerol--glycerol-3-phosphate 3-phosphatidyltransferase synthesizes phosphatidylglycerophosphate (PGP). Sixth, phosphatidylglycerophosphatase and protein-tyrosine phosphatase dephosphorylates PGP to form phosphatidylglycerol (PG). Last, cardiolipin synthase catalyzes the synthesis of cardiolipin by transferring a phosphatidyl group from a second CDP-diacylglycerol to PG. It requires a divalent metal cation cofactor.

References:
PMID 16678169, PMID 21173190, PMID 22409430, PMID 18238778, PMID 16460752, PMID 24549054, PMID 7772607, PMID 14702039, PMID 17974005